A KEGG organism pathway
Organism: Betaproteobacteria bacterium UKL13-2 (Prokaryotes > Bacteria > Betaproteobacteria > unclassified Betaproteobacteria)
The steps and any description are KEGG's general ones. This genome's genes are matched to them by orthology.

[Reaction sequence 1 (genes listed for only part of it)]
1) CO2 + D-Ribulose 1,5-bisphosphate => 3-Phospho-D-glycerate. Reaction R00024. No gene is listed for this step.
2) 3-Phospho-D-glycerate => 3-Phospho-D-glyceroyl phosphate. ATP + 3-Phospho-D-glycerate <=> ADP + 3-Phospho-D-glyceroyl phosphate (R01512, EC 2.7.2.3). Catalysed by phosphoglycerate kinase: AEM42_00120.
3) 3-Phospho-D-glyceroyl phosphate => D-Glyceraldehyde 3-phosphate. D-Glyceraldehyde 3-phosphate + Orthophosphate + NAD+ <=> 3-Phospho-D-glyceroyl phosphate + NADH + H+ (R01061, EC 1.2.1.12). Catalysed by glyceraldehyde 3-phosphate dehydrogenase (phosphorylating): gapA (AEM42_00125).
4) D-Glyceraldehyde 3-phosphate <=> Glycerone phosphate (R01015, EC 5.3.1.1). Catalysed by triosephosphate isomerase (TIM): AEM42_11885.
5) D-Glyceraldehyde 3-phosphate + Glycerone phosphate => D-Fructose 1,6-bisphosphate. D-Fructose 1,6-bisphosphate <=> Glycerone phosphate + D-Glyceraldehyde 3-phosphate (R01068, EC 4.1.2.13). Catalysed by fructose-bisphosphate aldolase, class II: AEM42_00105.
6) D-Fructose 1,6-bisphosphate => D-Fructose 6-phosphate. Reaction R00762. No gene is listed for this step.
7) D-Fructose 6-phosphate + D-Glyceraldehyde 3-phosphate <=> D-Erythrose 4-phosphate + D-Xylulose 5-phosphate (R01067, EC 2.2.1.1). Catalysed by transketolase: AEM42_00205, AEM42_00775.
8) D-Erythrose 4-phosphate + Glycerone phosphate => Sedoheptulose 1,7-bisphosphate. Sedoheptulose 1,7-bisphosphate <=> Glycerone phosphate + D-Erythrose 4-phosphate (R01829, EC 4.1.2.13). Catalysed by fructose-bisphosphate aldolase, class II: AEM42_00105.
9) From the product of step 7: D-Erythrose 4-phosphate + D-Fructose 6-phosphate => Sedoheptulose 7-phosphate + D-Glyceraldehyde 3-phosphate. Reaction R08575. No gene is listed for this step.
10) From the product of step 8: Sedoheptulose 1,7-bisphosphate => Sedoheptulose 7-phosphate. Reaction R01845. No gene is listed for this step.
11) Sedoheptulose 7-phosphate + D-Glyceraldehyde 3-phosphate <=> D-Ribose 5-phosphate + D-Xylulose 5-phosphate (R01641, EC 2.2.1.1). Catalysed by transketolase: AEM42_00205, AEM42_00775.
12) D-Ribose 5-phosphate <=> D-Ribulose 5-phosphate (R01056, EC 5.3.1.6). Catalysed by ribose 5-phosphate isomerase A: AEM42_01180.
13) From the product of step 11: D-Xylulose 5-phosphate => D-Ribulose 5-phosphate. D-Ribulose 5-phosphate <=> D-Xylulose 5-phosphate (R01529, EC 5.1.3.1). Catalysed by ribulose-phosphate 3-epimerase: AEM42_14540.
14) D-Ribulose 5-phosphate => D-Ribulose 1,5-bisphosphate. Reaction R01523. No gene is listed for this step.

[Further reactions]
* Oxaloacetate => (S)-Malate. (S)-Malate + NAD+ <=> Oxaloacetate + NADH + H+ (R00342, EC 1.1.1.37). Catalysed by malate dehydrogenase: AEM42_06000.
* (S)-Malate <=> Pyruvate + CO2. (S)-Malate + NADP+ <=> Pyruvate + CO2 + NADPH + H+ (R00216, EC 1.1.1.40). Catalysed by malate dehydrogenase (oxaloacetate-decarboxylating)(NADP+): AEM42_06200.

Name of this pathway: Carbon fixation in photosynthetic organisms - Betaproteobacteria bacterium UKL13-2
KEGG pathway beb00710
Class: Metabolism > Energy metabolism
